One subsystem of v4.1.2 (Halion1/dFBA-Y.lipo), a genome-scale metabolic model of Yarrowia lipolytica: 35 reactions and 41 genes.

1. acetyl-CoA C-acetyltransferase, EC 2.3.1.9
   2 acetyl-CoA → acetoacetyl-CoA + coenzyme A  (cytoplasm)
   Genes: YALI0B08536g or YALI0E11099g

2. catalase, EC 1.11.1.6
   2 hydrogen peroxide → 2 H2O + oxygen  (cytoplasm)
   Genes: YALI0E34265g or YALI0E34749g or YALI0F30987g
   Evidence: PMID 3536508

3. catalase, EC 1.11.1.6
   2 hydrogen peroxide → 2 H2O + oxygen  (peroxisome)
   Genes: YALI0E34265g or YALI0E34749g or YALI0F30987g
   Evidence: PMID 9931255

4. citrate to cis-aconitate(3-), cytoplasmic, EC 4.2.1.3
   citrate ⇌ cis-aconitate + H2O  (cytoplasm)
   Genes: YALI0D09361g or YALI0E14949g
   Evidence: PMID 15975908
   KEGG R01325

5. cis-aconitate(3-) to isocitrate, EC 4.2.1.3
   cis-aconitate + H2O ⇌ isocitrate  (cytoplasm)
   Genes: YALI0D09361g or YALI0E14949g
   Evidence: PMID 15975908

6. isocitrate lyase, EC 4.1.3.1, 4.1.3.30
   isocitrate → glyoxylate + succinate  (cytoplasm)
   Genes: YALI0C16885g or YALI0F31999g
   KEGG R00479

7. alanine glyoxylate aminotransferase, EC 2.6.1.44
   glyoxylate + L-alanine → L-glycine + pyruvate  (cytoplasm)
   Genes: YALI0E16643g
   KEGG R00369
   Note: Reaction included due to bidirectional BLAST with S. cerevisiae gene, added by getModelFromHomology

8. glycine hydroxymethyltransferase, EC 2.1.2.1
   L-serine + THF ⇌ 5,10-methylenetetrahydrofolate + H2O + L-glycine  (cytoplasm)
   Genes: YALI0D22484g or YALI0E16346g
   Evidence: PMID 8852837
   KEGG R00945

9. malate synthase, EC 2.3.3.9
   acetyl-CoA + glyoxylate + H2O → (S)-malate + coenzyme A + H+  (cytoplasm)
   Genes: YALI0D19140g or YALI0E15708g
   KEGG R00472

10. malate dehydrogenase, cytoplasmic, EC 1.1.1.37
   (S)-malate + NAD ⇌ H+ + NADH + oxaloacetate  (cytoplasm)
   Genes: YALI0E14190g
   Evidence: PMID 11914276
   KEGG R00342
   Note: Reaction included due to bidirectional BLAST with S. cerevisiae gene, added by getModelFromHomology

11. glutamine synthetase, EC 6.3.1.2
   ammonium + ATP + L-glutamate → ADP + H+ + L-glutamine + phosphate  (cytoplasm)
   Genes: YALI0F00506g
   Evidence: PMID 9611819
   Note: Reaction included due to bidirectional BLAST with S. cerevisiae gene, added by getModelFromHomology

12. glycine hydroxymethyltransferase, EC 2.1.2.1
   L-serine + THF ⇌ 5,10-methylenetetrahydrofolate + H2O + L-glycine  (mitochondrion)
   Genes: YALI0D22484g or YALI0E16346g
   Evidence: PMID 22672422, 8852837
   KEGG R00945

13. glycine cleavage system, EC 1.4.4.2, 1.8.1.4, 2.1.2.10
   L-glycine + NAD + THF → 5,10-methylenetetrahydrofolate + ammonium + carbon dioxide + NADH  (mitochondrion)
   Genes: YALI0E00242g and YALI0F02849g and YALI0D20768g and YALI0A09856g
   Note: Reaction included due to orthology and bidirectional BLAST with S. cerevisiae gene, added by getModelFromHomology, manual curated grRules

14. glycine-cleavage complex (lipoamide), EC 1.4.4.2, 1.8.1.4, 2.1.2.10
   H+ + L-glycine + lipoamide → carbon dioxide + S(8)-aminomethyldihydrolipoamide  (mitochondrion)
   Genes: YALI0E00242g and YALI0F02849g and YALI0D20768g and YALI0A09856g
   Note: Reaction included due to orthology and bidirectional BLAST with S. cerevisiae gene, added by getModelFromHomology, manual curated grRules

15. glycine-cleavage system (lipoamide), EC 1.4.4.2, 1.8.1.4, 2.1.2.10
   S(8)-aminomethyldihydrolipoamide + THF → 5,10-methylenetetrahydrofolate + ammonium + dihydrolipoamide  (mitochondrion)
   Genes: YALI0E00242g and YALI0F02849g and YALI0D20768g and YALI0A09856g
   Note: Reaction included due to orthology and bidirectional BLAST with S. cerevisiae gene, added by getModelFromHomology, manual curated grRules

16. glycine-cleavage complex (lipoamide), EC 1.2.4.2, 1.4.4.2, 1.8.1.4, 2.1.2.10, 2.3.1.61
   dihydrolipoamide + NAD → H+ + lipoamide + NADH  (mitochondrion)
   Genes: YALI0E00242g and YALI0F02849g and YALI0D20768g and YALI0A09856g
   KEGG R01698
   Note: Reaction included due to orthology and bidirectional BLAST with S. cerevisiae gene, added by getModelFromHomology, manual curated grRules

17. oxoglutarate dehydrogenase (lipoamide), EC 1.2.4.2, 1.8.1.4, 2.3.1.61
   2-oxoglutarate + H+ + lipoamide → carbon dioxide + S(8)-succinyldihydrolipoamide  (mitochondrion)
   Genes: YALI0E16929g and YALI0D20768g and YALI0E33517g
   Evidence: PMID 10224250
   Note: Reaction included due to bidirectional BLAST with S. cerevisiae gene, added by getModelFromHomology

18. oxoglutarate dehydrogenase (dihydrolipoamide S-succinyltransferase), EC 1.2.4.2, 1.8.1.4, 2.3.1.61
   coenzyme A + S(8)-succinyldihydrolipoamide → dihydrolipoamide + succinyl-CoA  (mitochondrion)
   Genes: YALI0E16929g and YALI0D20768g and YALI0E33517g
   Evidence: PMID 2178788
   Note: Reaction included due to bidirectional BLAST with S. cerevisiae gene, added by getModelFromHomology

19. glycine-cleavage complex (lipoylprotein), EC 1.4.4.2, 1.8.1.4, 2.1.2.10
   H+ + L-glycine + lipoylprotein → carbon dioxide + S(8)-aminomethyldihydrolipoylprotein  (mitochondrion)
   Genes: YALI0E00242g and YALI0F02849g and YALI0D20768g and YALI0A09856g
   KEGG R03425
   Note: Reaction included due to orthology and bidirectional BLAST with S. cerevisiae gene, added by getModelFromHomology, manual curated grRules

20. glycine-cleavage complex (lipoylprotein), EC 1.4.4.2, 1.8.1.4, 2.1.2.10
   S(8)-aminomethyldihydrolipoylprotein + THF → 5,10-methylenetetrahydrofolate + ammonium + dihydrolipoylprotein  (mitochondrion)
   Genes: YALI0E00242g and YALI0F02849g and YALI0D20768g and YALI0A09856g
   Note: Reaction included due to orthology and bidirectional BLAST with S. cerevisiae gene, added by getModelFromHomology, manual curated grRules

21. glycine-cleavage complex (lipoylprotein), EC 1.4.4.2, 1.8.1.4, 2.1.2.10
   dihydrolipoylprotein + NAD → H+ + lipoylprotein + NADH  (mitochondrion)
   Genes: YALI0E00242g and YALI0F02849g and YALI0D20768g and YALI0A09856g
   KEGG R03815
   Note: Reaction included due to orthology and bidirectional BLAST with S. cerevisiae gene, added by getModelFromHomology, manual curated grRules

22. malate dehydrogenase, EC 1.1.1.37
   (S)-malate + NAD ⇌ H+ + NADH + oxaloacetate  (mitochondrion)
   Genes: YALI0D16753g or YALI0E14190g
   Evidence: PMID 9175438
   KEGG R00342

23. 2-methylcitrate synthase, EC 2.3.3.1
   H2O + oxaloacetate + propionyl-CoA → 2-methylcitrate + coenzyme A + H+  (mitochondrion)
   Genes: YALI0E00638g or YALI0E02684g
   Evidence: PMID 16332871
   KEGG R00931

24. citrate synthase, EC 2.3.3.1
   acetyl-CoA + H2O + oxaloacetate → citrate + coenzyme A + H+  (mitochondrion)
   Genes: YALI0E00638g or YALI0E02684g
   Evidence: PMID 9140965
   Note: Reaction included due to orthology and bidirectional BLAST with S. cerevisiae gene, added by getModelFromHomology

25. citrate to cis-aconitate(3-), EC 4.2.1.3
   citrate ⇌ cis-aconitate + H2O  (mitochondrion)
   Genes: YALI0D09361g or YALI0E14949g
   Evidence: PMID 21623372
   KEGG R01325

26. cis-aconitate(3-) to isocitrate, EC 4.2.1.3
   cis-aconitate + H2O ⇌ isocitrate  (mitochondrion)
   Genes: YALI0D09361g or YALI0E14949g
   Evidence: PMID 21623372
   KEGG R01900

27. malate synthase, EC 2.3.3.9
   acetyl-CoA + glyoxylate + H2O → (S)-malate + coenzyme A + H+  (peroxisome)
   Genes: YALI0D19140g or YALI0E15708g
   Evidence: PMID 11846793
   KEGG R00472

28. malate dehydrogenase, peroxisomal, EC 1.1.1.37
   (S)-malate + NAD ⇌ H+ + NADH + oxaloacetate  (peroxisome)
   Genes: YALI0D16753g or YALI0E14190g
   Evidence: PMID 9175438
   KEGG R00342
   Note: Reaction included due to bidirectional BLAST with S. cerevisiae gene, added by getModelFromHomology

29. citrate synthase, peroxisomal, EC 2.3.3.16
   acetyl-CoA + H2O + oxaloacetate → coenzyme A + H+ + citrate  (peroxisome)
   Genes: YALI0E00638g or YALI0E02684g
   Evidence: PMID 10587442
   Note: Reaction included due to bidirectional BLAST with S. cerevisiae gene, added by getModelFromHomology

30. methylisocitrate lyase, EC 4.1.3.30
   (2S,3R)-3-hydroxybutane-1,2,3-tricarboxylic acid → pyruvate + succinate  (mitochondrion)
   Genes: YALI0C16885g or YALI0F31999g
   Evidence: PMID 16332871
   KEGG R00409

31. pyruvate dehydrogenase, EC 1.2.4.1, 1.8.1.4, 2.3.1.12
   coenzyme A + NAD + pyruvate → acetyl-CoA + carbon dioxide + NADH  (mitochondrion)
   Genes: YALI0E27005g and YALI0F20702g and YALI0D20768g and YALI0B09845g and YALI0D23683g
   Evidence: PMID 8433986
   KEGG R00209
   Note: Reaction included due to orthology and bidirectional BLAST with S. cerevisiae gene, added by getModelFromHomology, manual curated grRules

32. acetyl-CoA C-acetyltransferase, EC 2.3.1.9
   2 acetyl-CoA → acetoacetyl-CoA + coenzyme A  (mitochondrion)
   Genes: YALI0B08536g or YALI0E11099g

33. N-formyl-L-kynurenine amidohydrolase, EC 3.5.1.9
   H2O + N-formyl-L-kynurenine → formate + H+ + L-kynurenine  (cytoplasm)
   Genes: YALI0C06732g or YALI0E03806g
   Evidence: PMID 18205391
   KEGG R01959
   Note: Reaction included due to orthology with S. cerevisiae gene, added by getModelFromHomology

34. formate dehydrogenase, EC 1.2.1.2
   formate + NAD → carbon dioxide + NADH  (cytoplasm)
   Genes: YALI0A12353g or YALI0B19976g or YALI0B22506g or YALI0C08074g or YALI0C14344g or YALI0E14256g or YALI0E15840g or YALI0F13937g or YALI0F15983g or YALI0F28765g
   KEGG R00519
   Note: Reaction included due to bidirectional BLAST with S. cerevisiae gene, added by getModelFromHomology

35. tetrahydrofolate aminomethyltransferase, EC 1.4.4.2, 1.8.1.4, 2.1.2.10
   5,10-methenyl-THF + H2O → 5-formyltetrahydrofolic acid + H+  (mitochondrion)
   Genes: YALI0E00242g and YALI0F02849g and YALI0D20768g and YALI0A09856g
   Note: Reaction included due to orthology and bidirectional BLAST with S. cerevisiae gene, added by getModelFromHomology, manual curated grRules

Genes: YALI0E00638g, YALI0E02684g, YALI0B08536g, YALI0E11099g, YALI0E16643g, YALI0E34265g, YALI0E34749g, YALI0F30987g, YALI0D09361g, YALI0E14949g, YALI0A12353g, YALI0B19976g, YALI0B22506g, YALI0C08074g, YALI0C14344g, YALI0E14256g, YALI0E15840g, YALI0F13937g, YALI0F15983g, YALI0F28765g, YALI0F00506g, YALI0E00242g, YALI0F02849g, YALI0D20768g, YALI0A09856g, YALI0D22484g, YALI0E16346g, YALI0C16885g, YALI0F31999g, YALI0D16753g, YALI0E14190g, YALI0D19140g, YALI0E15708g, YALI0C06732g, YALI0E03806g, YALI0E16929g, YALI0E33517g, YALI0E27005g, YALI0F20702g, YALI0B09845g, YALI0D23683g

Subsystem: Glyoxylate and dicarboxylate metabolism